One subsystem of Lactobacillus saerimneri DSM 16049 (Tjmoutinho/Lactobacillus), a genome-scale metabolic model of Ligilactobacillus saerimneri DSM 16049: 9 reactions and 11 genes.
The model file names no subsystems; reactions are grouped by the subsystem or pathway that their identifiers have in BiGG, VMH, KEGG or MetaCyc, so a group may be only a fragment of its pathway.

- L-Glutamate5-semialdehyde → H2O + H+ + 1-Pyrroline-5-carboxylate in the cytosol. L-glutamate 5-semialdehyde dehydratase (spontaneous), no gene assigned.
- NADP + L-Proline ⇌ NADPH + 2 H+ + 1-Pyrroline-5-carboxylate in the cytosol. L-Proline:NADP+ 5-oxidoreductase (EC 1.5.1.2), encoded by 1122153_._5_._peg_._1341.
- NAD + L-Proline ⇌ NADH + 2 H+ + 1-Pyrroline-5-carboxylate in the cytosol. L-Proline:NAD+ 5-oxidoreductase (EC 1.5.1.2), encoded by 1122153_._5_._peg_._1341.
- H2O + NADP + gamma-glutamyl-gamma-butyraldehyde → NADPH + 2 H+ + gamma-Glutamyl-GABA in the cytosol. gamma-glutamyl-gamma aminobutyric acid dehydrogenase (EC 1.2.1.-), encoded by 1122153_._5_._peg_._372.
- Carbamoylphosphate + N-Acetylornithine → Phosphate + H+ + N-Acetyl-L-citrulline in the cytosol. carbamoyl-phosphate:N2-acetyl-L-ornithine carbamoyltransferase (EC 2.1.3.9), encoded by 1122153_._5_._peg_._1508 or 1122153_._5_._peg_._1716.
- H2O + NAD + 4-Aminobutanal → NADH + 2 H+ + GABA in the cytosol. 4-aminobutanal:NAD+ 1-oxidoreductase (EC 1.2.1.-, 1.2.1.19, 1.2.1.3), encoded by 1122153_._5_._peg_._372.
- L-Arginine + GABA ⇌ Ornithine + 4-Guanidinobutanoate in the cytosol. L-Arginine:4-aminobutanoate amidinotransferase (EC 2.1.4.1), encoded by 1122153_._5_._peg_._1073 or 1122153_._5_._peg_._1717 or 1122153_._5_._peg_._819.
- Ornithine + H+ → CO2 + Putrescine in the cytosol. L-ornithine carboxy-lyase (putrescine-forming) (EC 4.1.1.17), encoded by (1122153_._5_._peg_._1047 or 1122153_._5_._peg_._207 or 1122153_._5_._peg_._232) or 1122153_._5_._peg_._3.
- H2O + NAD + gamma-glutamyl-gamma-butyraldehyde → NADH + 2 H+ + gamma-Glutamyl-GABA in the cytosol. rxn05126 (EC 1.2.1.-), encoded by 1122153_._5_._peg_._372.

Subsystem: Arginine and proline metabolism